Fatty acid biosynthesis in Chlamydia avium 10DC88
Subsystem of KBase model GCF_000583875.1, a genome-scale metabolic model of Chlamydia avium 10DC88. It holds 30 reactions and 8 genes.
The model file names no subsystems; reactions are grouped by the subsystem or pathway that their identifiers have in BiGG, VMH, KEGG or MetaCyc, so a group may be only a fragment of its pathway.

- ATP + H2CO3 + Holo-[carboxylase] <=> ADP + Phosphate + H+ + Carboxybiotin-carboxyl-carrier protein in the cytosol. biotin-carboxyl-carrier-protein:carbon-dioxide ligase (ADP-forming) (EC 6.3.4.14), encoded by RT28_RS01715 and RT28_RS01710.
- NADH + 2 H+ + (2E)-Dodecenoyl-[acp] => NAD + Dodecanoyl-ACP in the cytosol. Dodecanoyl-[acyl-carrier protein]:malonyl-CoA C-acyltransferase(decarboxylating, oxoacyl- and enoyl-reducing) (EC 1.3.1.9, 2.3.1.86), encoded by RT28_RS00920.
- Dodecanoyl-ACP + Malonyl-acyl-carrierprotein- => CO2 + 3-oxotetradecanoyl-acp + ACP in the cytosol. dodecanoyl-[acyl-carrier-protein]:malonyl-[acyl-carrier-protein] C-acyltransferase (decarboxylating) (EC 2.3.1.179, 2.3.1.180, 2.3.1.41), encoded by RT28_RS01380 and RT28_RS02995.
- NADP + HMA <=> NADPH + 3-oxotetradecanoyl-acp in the cytosol. (3R)-3-Hydroxytetradecanoyl-[acyl-carrier-protein]:NADP+ oxidoreductase (EC 1.1.1.100, 2.3.1.85, 2.3.1.86), encoded by RT28_RS01390.
- CoA + H+ + hexadecanoyl-acp <=> Palmitoyl-CoA + ACP in the cytosol. [Acyl-carrier-protein] acetyltransferase, encoded by RT28_RS01385.
- H+ + Malonyl-CoA + ACP <=> CoA + Malonyl-acyl-carrierprotein- in the cytosol. Malonyl-CoA:[acyl-carrier-protein] S-malonyltransferase (EC 2.3.1.39, 2.3.1.85, 2.3.1.86), encoded by RT28_RS01385.
- Butyryl-ACP + Malonyl-acyl-carrierprotein- => CO2 + 3-Oxohexanoyl-[acp] + ACP in the cytosol. butyryl-[acyl-carrier protein]:malonyl-[acyl-carrier-protein] C-acyltransferase (decarboxylating) (EC 2.3.1.179, 2.3.1.180, 2.3.1.41), encoded by RT28_RS01380 and RT28_RS02995.
- NADP + D-3-Hydroxyhexanoyl-[acp] <=> NADPH + 3-Oxohexanoyl-[acp] in the cytosol. (3R)-3-Hydroxyhexanoyl-[acyl-carrier-protein]:NADP+ oxidoreductase (EC 1.1.1.100, 2.3.1.85, 2.3.1.86), encoded by RT28_RS01390.
- Acetyl-CoA + ACP <=> CoA + Acetyl-ACP in the cytosol. acetyl-CoA:[acyl-carrier-protein] S-acetyltransferase (EC 2.3.1.179, 2.3.1.180, 2.3.1.38), encoded by RT28_RS01380 and RT28_RS02995.
- Malonyl-acyl-carrierprotein- + Acetyl-ACP => CO2 + Acetoacetyl-ACP + ACP in the cytosol. Acyl-[acyl-carrier-protein]:malonyl-[acyl-carrier-protein] C-acyltransferase (decarboxylating) (EC 2.3.1.179, 2.3.1.180, 2.3.1.41), encoded by RT28_RS01380 and RT28_RS02995.
- NADP + (R)-3-Hydroxybutanoyl-[acyl-carrier protein] <=> NADPH + Acetoacetyl-ACP in the cytosol. (3R)-3-Hydroxybutanoyl-[acyl-carrier protein]:NADP+ oxidoreductase (EC 1.1.1.100, 2.3.1.85, 2.3.1.86), encoded by RT28_RS01390.
- H2O + 2 NADP + CO2 + Myristoyl-ACP + ACP => 2 NADPH + 2 H+ + Dodecanoyl-ACP + Malonyl-acyl-carrierprotein- in the cytosol. fatty-acyl-ACP synthase (n-C14:0ACP), mitochondrial, no gene assigned.
- H+ + Hexanoyl-ACP + Malonyl-acyl-carrierprotein- => CO2 + 3-oxooctanoyl-acp + ACP in the cytosol. hexanoyl-[acyl-carrier protein]:malonyl-[acyl-carrier-protein] C-acyltransferase (decarboxylating) (EC 2.3.1.179, 2.3.1.180, 2.3.1.41), encoded by RT28_RS02995 and RT28_RS01380.
- NADP + (R)-3-Hydroxyoctanoyl-[acyl-carrier protein] <=> NADPH + H+ + 3-oxooctanoyl-acp in the cytosol. (3R)-3-Hydroxyoctanoyl-[acyl-carrier-protein]:NADP+ oxidoreductase (EC 1.1.1.100, 2.3.1.85, 2.3.1.86), encoded by RT28_RS01390.
- Decanoyl-ACP + Malonyl-acyl-carrierprotein- => CO2 + 3-oxododecanoyl-acp + ACP in the cytosol. Decanoyl-[acyl-carrier protein]:malonyl-[acyl-carrier-protein] C-acyltransferase (decarboxylating) (EC 2.3.1.179, 2.3.1.180, 2.3.1.41), encoded by RT28_RS01380 and RT28_RS02995.
- NADP + D-3-Hydroxydodecanoyl-[acp] <=> NADPH + 3-oxododecanoyl-acp in the cytosol. (3R)-3-Hydroxydodecanoyl-[acyl-carrier-protein]:NADP+ oxidoreductase (EC 1.1.1.100, 2.3.1.85, 2.3.1.86), encoded by RT28_RS01390.
- Myristoyl-ACP + Malonyl-acyl-carrierprotein- => CO2 + 3-oxohexadecanoyl-acp + ACP in the cytosol. Tetradecanoyl-[acyl-carrier protein]:malonyl-[acyl-carrier-protein] C-acyltransferase (decarboxylating) (EC 2.3.1.179, 2.3.1.180, 2.3.1.41), encoded by RT28_RS01380 and RT28_RS02995.
- NADP + R-3-hydroxypalmitoyl-acyl-carrierprotein- <=> NADPH + 3-oxohexadecanoyl-acp in the cytosol. (3R)-3-Hydroxypalmitoyl-[acyl-carrier-protein]:NADP+ oxidoreductase (EC 1.1.1.100, 2.3.1.85, 2.3.1.86), encoded by RT28_RS01390.
- Octanoyl-ACP + Malonyl-acyl-carrierprotein- => CO2 + 3-oxodecanoyl-acp + ACP in the cytosol. Octanoyl-[acyl-carrier protein]:malonyl-[acyl-carrier-protein] C-acyltransferase (decarboxylating) (EC 2.3.1.179, 2.3.1.180, 2.3.1.41), encoded by RT28_RS01380 and RT28_RS02995.
- NADP + (R)-3-Hydroxydecanoyl-[acyl-carrier protein] <=> NADPH + H+ + 3-oxodecanoyl-acp in the cytosol. (3R)-3-Hydroxydecanoyl-[acyl-carrier-protein]:NADP+ oxidoreductase (EC 1.1.1.100, 2.3.1.85, 2.3.1.86), encoded by RT28_RS01390.
- NADH + 2 H+ + (2E)-Decenoyl-[acp] => NAD + Decanoyl-ACP in the cytosol. Decanoyl-[acyl-carrier protein]:malonyl-CoA C-acyltransferase(decarboxylating, oxoacyl- and enoyl-reducing) (EC 1.3.1.9, 2.3.1.86), encoded by RT28_RS00920.
- NADH + 2 H+ + But-2-enoyl-[acyl-carrier protein] => NAD + Butyryl-ACP in the cytosol. Butyryl-[acyl-carrier protein]:malonyl-CoA C-acyltransferase(decarboxylating, oxoacyl- and enoyl-reducing) (EC 1.3.1.9, 2.3.1.86), encoded by RT28_RS00920.
- NADH + H+ + (2E)-Octadecenoyl-[acp] <=> NAD + Stearoyl-[acyl-carrier protein] in the cytosol. rxn07579 (EC 1.3.1.-, 1.3.1.9), encoded by RT28_RS00920.
- ATP + CoA + hexadecenoate => PPi + AMP + Hexadecenoyl-CoA in the cytosol. fatty-acid--CoA ligase (hexadecenoate), peroxisomal, encoded by RT28_RS02965.
- NADH + H+ + (2E)-Octenoyl-[acp] => NAD + Octanoyl-ACP in the cytosol. Octanoyl-[acyl-carrier protein]:malonyl-CoA C-acyltransferase(decarboxylating, oxoacyl- and enoyl-reducing) (EC 1.3.1.9, 2.3.1.86), encoded by RT28_RS00920.
- ATP + CoA + Palmitate => PPi + AMP + H+ + Palmitoyl-CoA in the cytosol. Palmitate:CoA ligase (AMP-forming) (EC 6.2.1.3), encoded by RT28_RS02965.
- NADH + H+ + (2E)-Hexadecenoyl-[acp] => NAD + hexadecanoyl-acp in the cytosol. Hexadecanoyl-[acyl-carrier protein]:malonyl-CoA C-acyltransferase(decarboxylating, oxoacyl- and enoyl-reducing) (EC 1.3.1.9, 2.3.1.86), encoded by RT28_RS00920.
- NADH + 2 H+ + (2E)-Tetradecenoyl-[acp] => NAD + Myristoyl-ACP in the cytosol. Tetradecanoyl-[acyl-carrier protein]:malonyl-CoA C-acyltransferase(decarboxylating, oxoacyl- and enoyl-reducing) (EC 1.3.1.9, 2.3.1.86), encoded by RT28_RS00920.
- NADH + H+ + (2E)-Hexenoyl-[acp] => NAD + Hexanoyl-ACP in the cytosol. Hexanoyl-[acyl-carrier protein]:malonyl-CoA C-acyltransferase(decarboxylating, oxoacyl- and enoyl-reducing) (EC 1.3.1.9, 2.3.1.86), encoded by RT28_RS00920.
- 2 H2O + NADP + Tetradecenoyl-CoA => NADPH + O2 + 2 H+ + Myristoyl-CoA in the cytosol. Myristicoyl-CoA desaturase (n-C14:0CoA -> n-C14:1CoA), no gene assigned.

Genes: RT28_RS01380, RT28_RS02995, RT28_RS01715, RT28_RS01710, RT28_RS00920, RT28_RS01385, RT28_RS01390, RT28_RS02965